# Oxidative phosphorylation - Nitratidesulfovibrio vulgaris DP4
KEGG pathway dvl00190
Organism: Nitratidesulfovibrio vulgaris DP4 (Prokaryotes > Bacteria > Thermodesulfobacteriota > Nitratidesulfovibrio)
Genes are placed on KEGG's reference pathway by orthology. The organism may not use every step.
Class: Metabolism > Energy metabolism

[Reactions]
* Succinate + Quinone => Fumarate + Hydroquinone. Quinone + Succinate <=> Hydroquinone + Fumarate (R02164, EC 1.3.5.1). Catalysed by succinate dehydrogenase flavoprotein subunit: Dvul_0127; succinate dehydrogenase iron-sulfur subunit: Dvul_0582; succinate dehydrogenase iron-sulfur subunit: Dvul_0126; succinate dehydrogenase subunit C: Dvul_0128.
* Ubiquinone + NADH + H+ => Ubiquinol + NAD+. Ubiquinone + NADH + H+ + 4 H+ <=> Ubiquinol + NAD+ + 4 H+ (R11945, EC 7.1.1.2). Catalysed by NADH-quinone oxidoreductase subunit C: Dvul_0965.

[Other genes on the map]
* Dvul_1888: NADH dehydrogenase [K03885; EC 1.6.5.9]
* Dvul_1349: UbiA prenyltransferase [K02257; EC 2.5.1.141]
* Dvul_1347: caa(3)-type oxidase, subunit IV [K02277; EC 7.1.1.9]
* Dvul_1346: cytochrome c oxidase, subunit III [K02276; EC 7.1.1.9]
* Dvul_1345: Cytochrome-c oxidase [K02274; EC 7.1.1.9]
* Dvul_1348: cytochrome c, monohem [K02275; EC 7.1.1.9]
* Dvul_0118: cytochrome bd quinol oxidase subunit 1 apoprotein [K00425; EC 7.1.1.7]
* Dvul_0119: cytochrome bd quinol oxidase subunit 2 apoprotein [K00426; EC 7.1.1.7]
* Dvul_1343: cytochrome c, class I [K08738]
* Dvul_2193: ATP synthase F1 subcomplex alpha subunit [K02111; EC 7.1.2.2, 7.2.2.1]
* Dvul_2195: ATP synthase F1 subcomplex beta subunit [K02112; EC 7.1.2.2, 7.2.2.1]
* Dvul_2194: ATP synthase F1 subcomplex gamma subunit [K02115]
* Dvul_2192: ATP synthase F1 subcomplex delta subunit [K02113]
* Dvul_2196: ATP synthase F1 subcomplex epsilon subunit [K02114]
* Dvul_2066: ATP synthase F0 subcomplex A subunit [K02108]
* Dvul_2190: H+-transporting two-sector ATPase, B/B' subunit [K02109]
* Dvul_2191: ATP synthase F0 subcomplex B subunit [K02109]
* Dvul_2067: ATP synthase F0 subcomplex C subunit [K02110]
* Dvul_1498: Inorganic diphosphatase [K15986; EC 3.6.1.1]

[Modules complete in this genome]
* Cytochrome c oxidase, prokaryotes (M00155)
* F-type ATPase, prokaryotes and chloroplasts (M00157)
